One subsystem of phaeogem Ectocarpus sp6 SP, a genome-scale metabolic model of Ectocarpus: 3 reactions and 6 genes.

- a CDP-diacylglycerol + sn-glycerol 3-phosphate -> CMP + a phosphatidylglycerophosphate + H+ in the cytosol. 3-phosphatidyl-1'-glycerol-3'-phosphate synthase, encoded by Ecto_sp6_S_contig113_1583_1.
- a phosphatidylglycerophosphate + H2O -> a phosphatidylglycerol + phosphate in the cytosol. PGP phosphatase, encoded by (Ecto_sp6_S_contig7_15854_1) or (Ecto_sp6_S_contig19_5581_1) or (Ecto_sp6_S_contig45_12484_1).
- 2 a phosphatidylglycerol -> a cardiolipin + glycerol in the cytosol. cardiolipin synthase, encoded by (Ecto_sp6_S_contig23_7208_1) or (Ecto_sp6_S_contig70_16237_1).

Subsystem: cardiolipin biosynthesis I